A KEGG organism pathway
Organism: Rhizobium sp. 11515TR (Prokaryotes > Bacteria > Alphaproteobacteria > Rhizobium)
Derived from the reference map by orthology, which does not show that the pathway is active here.

Reaction sequence 1:
(1) Nitrate => Nitrite. Nitrite + Acceptor + H2O <=> Nitrate + Reduced acceptor (R00798, EC 1.7.99.-). Catalysed by assimilatory nitrate reductase catalytic subunit: CKA34_22660.
(2) Nitrite => Ammonia. Ammonia + 3 NAD+ + 2 H2O <=> Nitrite + 3 NADH + 3 H+ (R00787, EC 1.7.1.4). Catalysed by nitrite reductase [NAD(P)H] small subunit: nirD (CKA34_22650); nitrite reductase [NAD(P)H] large subunit: CKA34_22645. Alternatively: Ammonia + 3 NADP+ + 2 H2O <=> Nitrite + 3 NADPH + 3 H+ (R00789, EC 1.7.1.4). Catalysed by nitrite reductase [NAD(P)H] small subunit: nirD; nitrite reductase [NAD(P)H] large subunit: CKA34_22645.

This pathway is Nitrogen cycle - Rhizobium sp. 11515TR.
KEGG pathway rhr01310
Class: Pathway map

Modules complete in this genome:
  Assimilatory nitrate reduction, nitrate => ammonia (M00531)
